Organism: Homo sapiens
Category: Metabolite Pathway / Metabolic

## Summary
A triglyceride (TG, triacylglycerol, TAG, or triacylglyceride) is an ester derived from glycerol and three fatty acids. Triglycerides are the main constituents of body fat in humans and other animals, as well as vegetable fat. They are also present in the blood to enable the bidirectional transference of adipose fat and blood glucose from the liver, and are a major component of human skin oils. (Wikipedia) De novo biosynthesis of triglycerides is also known as the phosphatidic acid pathway, and it is mainly associated with the liver and adipose tissue. All membrane-localized enzymes are coloured dark green in the image. First, dihydroxyacetone phosphate (or glycerone phosphate) from glycolysis is used by the cytosolic enzyme glycerol-3-phosphate dehydrogenase [NAD(+)] to synthesize sn-glycerol 3-phosphate. Second, the mitochondrial outer membrane enzyme glycerol-3-phosphate acyltransferase esterifies an acyl-group to the sn-1 position of sn-glycerol 3-phosphate to form 1-acyl-sn-glycerol 3-phosphate (lysophosphatidic acid or LPA). The next three steps are localized to the endoplasmic reticulum membrane. The enzyme 1-acyl-sn-glycerol-3-phosphate acyltransferase converts LPA into phosphatidic acid (1,2-diacyl-sn-glycerol 3-phosphate) by esterifying an acyl-group to the sn-2 position of the glycerol backbone. Next, magnesium-dependent phosphatidate phosphatase catalyzes the conversion of phosphatidic acid into diacylglycerol. Last, the enzyme diacylglycerol O-acyltransferase synthesizes triacylglycerol from diacylglycerol and a fatty acyl-CoA.

## Proteins
Glycerol-3-phosphate acyltransferase 1, mitochondrial (GPAM, Q9HCL2); Glycerol-3-phosphate dehydrogenase [NAD(+)], cytoplasmic (GPD1, P21695); 1-acyl-sn-glycerol-3-phosphate acyltransferase alpha (AGPAT1, Q99943); Diacylglycerol O-acyltransferase 1 (DGAT1, O75907); Phosphatidate phosphatase LPIN1 (LPIN1, Q14693)

## Metabolites
Coenzyme A; DG(20:0/i-15:0/0:0); Dihydroxyacetone phosphate; Eicosanoyl-CoA; Glycerol 3-phosphate; Hydrogen Ion; Isoheneicosanoyl-CoA; Isopentadecanoyl-CoA; LPA(20:0/0:0); NAD; NADH; PA(20:0/i-15:0); Phosphate; TG(20:0/i-15:0/i-21:0); Water

## Steps
1. NADH + Dihydroxyacetone phosphate + Hydrogen Ion => NAD + Glycerol 3-phosphate; catalysed by Glycerol-3-phosphate dehydrogenase [NAD(+)], cytoplasmic (GPD1)
2. Eicosanoyl-CoA + Glycerol 3-phosphate => Coenzyme A + LPA(20:0/0:0); catalysed by Glycerol-3-phosphate acyltransferase 1, mitochondrial (GPAM)
3. LPA(20:0/0:0) + Isopentadecanoyl-CoA => Coenzyme A + PA(20:0/i-15:0); catalysed by 1-acyl-sn-glycerol-3-phosphate acyltransferase alpha (AGPAT1)
4. Water + PA(20:0/i-15:0) => DG(20:0/i-15:0/0:0) + Phosphate; catalysed by Phosphatidate phosphatase LPIN1 (LPIN1)
5. Isoheneicosanoyl-CoA + DG(20:0/i-15:0/0:0) => Coenzyme A + TG(20:0/i-15:0/i-21:0); catalysed by Diacylglycerol O-acyltransferase 1 (DGAT1)

## Linked pathways
Glycolysis via Dihydroxyacetone phosphate

## References
PMID 18238778, PMID 21873652, PMID 16214399, PMID 8944226, PMID 24549054, PMID 7772607, PMID 14702039, PMID 17974005

Pathway: De Novo Triacylglycerol Biosynthesis TG(20:0/i-15:0/i-21:0) (SMP0034183, PW035085)